Nucleotide metabolism - Afipia carboxidovorans OM5 (Mississippi)
KEGG pathway oca01232
Organism: Afipia carboxidovorans OM5 (Mississippi) (Prokaryotes > Bacteria > Alphaproteobacteria > Afipia)
Derived from the reference map by orthology, which does not show that the pathway is active here.
Class: Pathway map

Deoxyribonucleotide biosynthesis, ADP/GDP/CDP/UDP => dATP/dGTP/dCTP/dUTP (module M00053, complete in this genome):
(1) ADP => dADP. dADP + Thioredoxin disulfide + H2O <=> Thioredoxin + ADP (R02017, EC 1.17.4.1). Catalysed by ribonucleoside-diphosphate reductase alpha chain: OCAR_6754, OCAR_6765; ribonucleoside-diphosphate reductase beta chain: OCAR_6755.
(2) dADP <=> dATP. ATP + dADP <=> ADP + dATP (R01137, EC 2.7.4.6). Catalysed by nucleoside-diphosphate kinase: OCAR_6346.
(3) New starting compound: GDP => dGDP. dGDP + Thioredoxin disulfide + H2O <=> GDP + Thioredoxin (R02019, EC 1.17.4.1). Catalysed by ribonucleoside-diphosphate reductase alpha chain: OCAR_6754, OCAR_6765; ribonucleoside-diphosphate reductase beta chain: OCAR_6755.
(4) dGDP <=> dGTP. ATP + dGDP <=> ADP + dGTP (R01857, EC 2.7.4.6). Catalysed by nucleoside-diphosphate kinase: OCAR_6346.
(5) New starting compound: CDP => dCDP. dCDP + Thioredoxin disulfide + H2O <=> Thioredoxin + CDP (R02024, EC 1.17.4.1). Catalysed by ribonucleoside-diphosphate reductase alpha chain: OCAR_6754, OCAR_6765; ribonucleoside-diphosphate reductase beta chain: OCAR_6755.
(6) dCDP <=> dCTP. ATP + dCDP <=> ADP + dCTP (R02326, EC 2.7.4.6). Catalysed by nucleoside-diphosphate kinase: OCAR_6346.
(7) New starting compound: UDP <=> dUDP. dUDP + Thioredoxin disulfide + H2O <=> Thioredoxin + UDP (R02018, EC 1.17.4.1). Catalysed by ribonucleoside-diphosphate reductase alpha chain: OCAR_6754, OCAR_6765; ribonucleoside-diphosphate reductase beta chain: OCAR_6755.
(8) dUDP <=> dUTP. ATP + dUDP <=> ADP + dUTP (R02331, EC 2.7.4.6). Catalysed by nucleoside-diphosphate kinase: OCAR_6346.

Pyrimidine deoxyribonucleotide biosynthesis, UDP => dTTP (module M00938, complete in this genome):
(1) UDP <=> dUDP. Reaction R02018 (OCAR_6754, OCAR_6765, OCAR_6755), as in step 7 of module M00053.
(2) dUDP <=> dUTP. Reaction R02331 (OCAR_6346), as in step 8 of module M00053.
(3) dUTP => dUMP. dUTP + H2O <=> dUMP + Diphosphate (R02100, EC 3.6.1.23). Catalysed by dUTP diphosphatase: OCAR_4488.
(4) dUMP => dTMP. dUMP + 5,10-Methylenetetrahydrofolate <=> Dihydrofolate + dTMP (R02101, EC 2.1.1.45). Catalysed by thymidylate synthase: thyA (OCAR_5276).
(5) dTMP => dTDP. ATP + dTMP <=> ADP + dTDP (R02094, EC 2.7.4.9). Catalysed by dTMP kinase: tmk (OCAR_6127).
(6) dTDP <=> dTTP. ATP + dTDP <=> ADP + dTTP (R02093, EC 2.7.4.6). Catalysed by nucleoside-diphosphate kinase: OCAR_6346.

Guanine ribonucleotide biosynthesis, IMP => GDP,GTP (module M00050, complete in this genome):
(1) IMP => Xanthosine 5'-phosphate. IMP + NAD+ + H2O <=> Xanthosine 5'-phosphate + NADH + H+ (R01130, EC 1.1.1.205). Catalysed by IMP dehydrogenase: guaB (OCAR_6470).
(2) Xanthosine 5'-phosphate => GMP. ATP + Xanthosine 5'-phosphate + Ammonia <=> AMP + Diphosphate + GMP (R01230, EC 6.3.5.2). Catalysed by GMP synthase (glutamine-hydrolysing): OCAR_6467, OCAR_6887. Alternatively: ATP + Xanthosine 5'-phosphate + L-Glutamine + H2O <=> AMP + Diphosphate + GMP + L-Glutamate (R01231, EC 6.3.5.2). Catalysed by GMP synthase (glutamine-hydrolysing): OCAR_6467, OCAR_6887.
(3) GMP <=> GDP. ATP + GMP <=> ADP + GDP (R00332, EC 2.7.4.8). Catalysed by guanylate kinase: gmk (OCAR_6363).
(4) GDP <=> GTP. ATP + GDP <=> ADP + GTP (R00330, EC 2.7.4.6). Catalysed by nucleoside-diphosphate kinase: OCAR_6346.

Pyrimidine ribonucleotide biosynthesis, UMP => UDP/UTP,CDP/CTP (module M00052, complete in this genome):
(1) UMP <=> UDP. ATP + UMP <=> ADP + UDP (R00158, EC 2.7.4.22). Catalysed by uridylate kinase: pyrH (OCAR_5957).
(2) UDP <=> UTP. ATP + UDP <=> ADP + UTP (R00156, EC 2.7.4.6). Catalysed by nucleoside-diphosphate kinase: OCAR_6346.
(3) UTP => CTP. ATP + UTP + Ammonia <=> ADP + Orthophosphate + CTP (R00571, EC 6.3.4.2). Catalysed by CTP synthase: pyrG (OCAR_6300). Alternatively: ATP + UTP + L-Glutamine + H2O <=> ADP + Orthophosphate + CTP + L-Glutamate (R00573, EC 6.3.4.2). Catalysed by CTP synthase: pyrG.
(4) CTP <=> CDP. ATP + CDP <=> ADP + CTP (R00570, EC 2.7.4.6). Catalysed by nucleoside-diphosphate kinase: OCAR_6346.

Adenine ribonucleotide degradation, AMP => Urate (module M00958, complete in this genome):
(1) AMP => IMP. Reaction R00181. No gene is listed for this step.
(2) IMP => Inosine. IMP + H2O <=> Inosine + Orthophosphate (R01126, EC 3.1.3.5). Catalysed by 5'/3'-nucleotidase: surE (OCAR_6263).
(3) From the substrate of step 1: AMP => Adenosine. AMP + H2O <=> Adenosine + Orthophosphate (R00183, EC 3.1.3.5). Catalysed by 5'/3'-nucleotidase: surE.
(4) Adenosine => Inosine. Adenosine + H2O <=> Inosine + Ammonia (R01560, EC 3.5.4.4). Catalysed by purine-nucleoside/S-methyl-5'-thioadenosine phosphorylase / adenosine deaminase: OCAR_7195.
(5) Inosine <=> Hypoxanthine. Inosine + Orthophosphate <=> Hypoxanthine + alpha-D-Ribose 1-phosphate (R01863, EC 2.4.2.1). Catalysed by purine-nucleoside/S-methyl-5'-thioadenosine phosphorylase / adenosine deaminase: OCAR_7195.
(6) Hypoxanthine => Xanthine. Hypoxanthine + NAD+ + H2O <=> Xanthine + NADH + H+ (R01768, EC 1.17.1.4). Catalysed by xanthine dehydrogenase YagR molybdenum-binding subunit: OCAR_5616; xanthine dehydrogenase YagS FAD-binding subunit: OCAR_5617; xanthine dehydrogenase small subunit: xdhA (OCAR_7366); xanthine dehydrogenase large subunit: xdhB (OCAR_7367); xanthine dehydrogenase YagT iron-sulfur-binding subunit: OCAR_5618.
(7) Xanthine => Urate. Xanthine + NAD+ + H2O <=> Urate + NADH + H+ (R02103, EC 1.17.1.4). Catalysed by xanthine dehydrogenase YagR molybdenum-binding subunit: OCAR_5616; xanthine dehydrogenase YagS FAD-binding subunit: OCAR_5617; xanthine dehydrogenase small subunit: xdhA; xanthine dehydrogenase large subunit: xdhB; xanthine dehydrogenase YagT iron-sulfur-binding subunit: OCAR_5618.

Adenine ribonucleotide biosynthesis, IMP => ADP,ATP (module M00049, complete in this genome):
(1) IMP => N6-(1,2-Dicarboxyethyl)-AMP. GTP + IMP + L-Aspartate <=> GDP + Orthophosphate + N6-(1,2-Dicarboxyethyl)-AMP (R01135, EC 6.3.4.4). Catalysed by adenylosuccinate synthase: purA (OCAR_7155).
(2) N6-(1,2-Dicarboxyethyl)-AMP => AMP. N6-(1,2-Dicarboxyethyl)-AMP <=> Fumarate + AMP (R01083, EC 4.3.2.2). Catalysed by adenylosuccinate lyase: purB (OCAR_5462).
(3) AMP <=> ADP. ATP + AMP <=> 2 ADP (R00127, EC 2.7.4.3). Catalysed by adenylate kinase: OCAR_5698.
(4) ADP <=> ATP. ATP + NDP <=> ADP + Nucleoside triphosphate (R00331, EC 2.7.4.6). Catalysed by nucleoside-diphosphate kinase: OCAR_6346.

Guanine ribonucleotide degradation, GMP => Urate (module M00959, complete in this genome):
(1) GMP => Guanosine. GMP + H2O <=> Guanosine + Orthophosphate (R01227, EC 3.1.3.5). Catalysed by 5'/3'-nucleotidase: surE.
(2) Guanosine <=> Guanine. Guanosine + Orthophosphate <=> Guanine + alpha-D-Ribose 1-phosphate (R02147, EC 2.4.2.1). Catalysed by purine-nucleoside/S-methyl-5'-thioadenosine phosphorylase / adenosine deaminase: OCAR_7195.
(3) Guanine => Xanthine. Guanine + H2O <=> Xanthine + Ammonia (R01676, EC 3.5.4.3). Catalysed by guanine deaminase: OCAR_5989.
(4) Xanthine => Urate. Reaction R02103 (OCAR_5616, OCAR_5617, xdhA, xdhB, OCAR_5618), as in step 7 of module M00958.

Further reactions:
* Adenine <=> AMP. AMP + Diphosphate <=> Adenine + 5-Phospho-alpha-D-ribose 1-diphosphate (R00190, EC 2.4.2.7). Catalysed by adenine phosphoribosyltransferase: apt (OCAR_6992).
* dGTP => Deoxyguanosine. dGTP + H2O <=> Deoxyguanosine + Triphosphate (R01856, EC 3.1.5.1). Catalysed by dGTPase: OCAR_6274.
* dGMP => Deoxyguanosine. dGMP + H2O <=> Deoxyguanosine + Orthophosphate (R01968, EC 3.1.3.5, 3.1.3.89). Catalysed by 5'/3'-nucleotidase: surE; 5'-nucleotidase: OCAR_6934.
* Guanine => GMP. GMP + Diphosphate <=> Guanine + 5-Phospho-alpha-D-ribose 1-diphosphate (R01229, EC 2.4.2.22). Catalysed by xanthine phosphoribosyltransferase: OCAR_5508.
* dGMP <=> dGDP. ATP + dGMP <=> ADP + dGDP (R02090, EC 2.7.4.8). Catalysed by guanylate kinase: gmk.
* Cytosine => Uracil. Cytosine + H2O <=> Uracil + Ammonia (R00974, EC 3.5.4.1). Catalysed by cytosine/creatinine deaminase: OCAR_4627.
* UMP => Uridine. UMP + H2O <=> Uridine + Orthophosphate (R00963, EC 3.1.3.5). Catalysed by 5'/3'-nucleotidase: surE.
* CMP => Cytidine. CMP + H2O <=> Cytidine + Orthophosphate (R00511, EC 3.1.3.5). Catalysed by 5'/3'-nucleotidase: surE.
* CMP <=> CDP. ATP + CMP <=> ADP + CDP (R00512, EC 2.7.4.25). Catalysed by CMP/dCMP kinase: cmk (OCAR_4470).
* dUMP => dUDP. ATP + dUMP <=> ADP + dUDP (R02098, EC 2.7.4.9). Catalysed by dTMP kinase: tmk.
* dUMP => Deoxyuridine. dUMP + H2O <=> Deoxyuridine + Orthophosphate (R02102, EC 3.1.3.5, 3.1.3.89). Catalysed by 5'/3'-nucleotidase: surE; 5'-nucleotidase: OCAR_6934.
* dCMP => Deoxycytidine. dCMP + H2O <=> Deoxycytidine + Orthophosphate (R01664, EC 3.1.3.5, 3.1.3.89). Catalysed by 5'/3'-nucleotidase: surE; 5'-nucleotidase: OCAR_6934.
* dCMP <=> dCDP. ATP + dCMP <=> ADP + dCDP (R01665, EC 2.7.4.25). Catalysed by CMP/dCMP kinase: cmk.
* dCTP => dUTP. dCTP + H2O <=> dUTP + Ammonia (R02325, EC 3.5.4.13). Catalysed by dCTP deaminase: OCAR_4662.
* dTMP => Thymidine. dTMP + H2O <=> Thymidine + Orthophosphate (R01569, EC 3.1.3.5, 3.1.3.89). Catalysed by 5'/3'-nucleotidase: surE; 5'-nucleotidase: OCAR_6934.
* dTTP => dTMP. dTTP + H2O <=> dTMP + Diphosphate (R11323, EC 3.6.1.9, 3.6.1.-). Catalysed by nucleoside triphosphate diphosphatase: OCAR_6102; nucleoside triphosphate pyrophosphatase: maf (OCAR_4386), maf (OCAR_4733).
* Adenosine <=> Adenine. Adenosine + Orthophosphate <=> Adenine + alpha-D-Ribose 1-phosphate (R01561, EC 2.4.2.1). Catalysed by purine-nucleoside/S-methyl-5'-thioadenosine phosphorylase / adenosine deaminase: OCAR_7195.
* Xanthine => Xanthosine 5'-phosphate. Xanthosine 5'-phosphate + Diphosphate <=> Xanthine + 5-Phospho-alpha-D-ribose 1-diphosphate (R02142, EC 2.4.2.22). Catalysed by xanthine phosphoribosyltransferase: OCAR_5508.
* Xanthosine 5'-phosphate => Xanthosine. Xanthosine 5'-phosphate + H2O <=> Xanthosine + Orthophosphate (R02719, EC 3.1.3.5). Catalysed by 5'/3'-nucleotidase: surE.
* ATP => AMP. ATP + H2O <=> AMP + Diphosphate (R00087, EC 3.6.1.9). Catalysed by nucleoside triphosphate diphosphatase: OCAR_6102.
* GTP => GMP. GTP + H2O <=> GMP + Diphosphate (R00426, EC 3.6.1.9). Catalysed by nucleoside triphosphate diphosphatase: OCAR_6102.
* UTP => UMP. UTP + H2O <=> UMP + Diphosphate (R00662, EC 3.6.1.9, 3.6.1.-). Catalysed by nucleoside triphosphate diphosphatase: OCAR_6102; nucleoside triphosphate pyrophosphatase: maf.
* CTP => CMP. CTP + H2O <=> CMP + Diphosphate (R00515, EC 3.6.1.9, 3.6.1.-). Catalysed by nucleoside triphosphate diphosphatase: OCAR_6102; nucleoside triphosphate pyrophosphatase: maf.
* XTP => Xanthosine 5'-phosphate. XTP + H2O <=> Xanthosine 5'-phosphate + Diphosphate (R02720, EC 3.6.1.66). Catalysed by XTP/dITP diphosphohydrolase: rdgB (OCAR_4412).
* dIDP <=> dITP. ATP + dIDP <=> ADP + dITP (R03530, EC 2.7.4.6). Catalysed by nucleoside-diphosphate kinase: OCAR_6346.
* dITP => 2'-Deoxyinosine 5'-phosphate. dITP + H2O <=> 2'-Deoxyinosine 5'-phosphate + Diphosphate (R03531, EC 3.6.1.66). Catalysed by XTP/dITP diphosphohydrolase: rdgB.
* 2'-Deoxyinosine 5'-phosphate => Deoxyinosine. 2'-Deoxyinosine 5'-phosphate + H2O <=> Deoxyinosine + Orthophosphate (R12958, EC 3.1.3.5, 3.1.3.89). Catalysed by 5'/3'-nucleotidase: surE; 5'-nucleotidase: OCAR_6934.
* IDP <=> ITP. ATP + IDP <=> ADP + ITP (R00722, EC 2.7.4.6). Catalysed by nucleoside-diphosphate kinase: OCAR_6346.
* dAMP <=> dADP. ATP + dAMP <=> ADP + dADP (R01547, EC 2.7.4.3). Catalysed by adenylate kinase: OCAR_5698.
* dAMP => Deoxyadenosine. dAMP + H2O <=> Deoxyadenosine + Orthophosphate (R02088, EC 3.1.3.5, 3.1.3.89). Catalysed by 5'/3'-nucleotidase: surE; 5'-nucleotidase: OCAR_6934.

Modules complete in this genome:
* Adenine ribonucleotide biosynthesis, IMP => ADP,ATP (M00049)
* Guanine ribonucleotide biosynthesis, IMP => GDP,GTP (M00050)
* Pyrimidine ribonucleotide biosynthesis, UMP => UDP/UTP,CDP/CTP (M00052)
* Deoxyribonucleotide biosynthesis, ADP/GDP/CDP/UDP => dATP/dGTP/dCTP/dUTP (M00053)
* Pyrimidine deoxyribonucleotide biosynthesis, UDP => dTTP (M00938)
* Guanine ribonucleotide degradation, GMP => Urate (M00959)
* Adenine ribonucleotide degradation, AMP => Urate (M00958)
